Purine metabolism in Caenorhabditis elegans
Subsystem of mergedModel (LewisLabUCSD/celegans_reconciliation), a genome-scale metabolic model of Caenorhabditis elegans. It holds 69 reactions and 86 genes.

1. ATP diphosphate-lyase (cyclizing, 3',5'-cyclic-AMP-forming)
   ATP -> Diphosphate + cAMP  (cytosol)
   Genes: (acy-1 or acy-4) or acy-2
   Note: GENE_LIST: acy-4; acy-2; acy-1
Equation: [c] : atp = camp + ppi

2. adenosine 3,5-phosphate 5-nucleotidohydrolase
   H2O + cAMP -> H+ + AMP  (cytosol)
   Genes: pde-1 or pde-2 or pde-3 or (pde-4 or pde-5 or pde-6)
   Note: GENE_LIST: pde-6; pde-5; pde-4; pde-3; pde-2; pde-1
Equation: [c] : camp + h2o = amp + h

3. ATP:AMP phosphotransferase
   ATP + AMP <-> 2 ADP  (cytosol)
   Genes: E02H1.6 or (F38B2.4 or let-754)
   Note: GENE_LIST: let-754; E02H1.6; F38B2.4
Equation: [c] : atp + amp = (2) adp

4. AMP aminohydrolase
   H2O + H+ + AMP -> IMP + Ammonium  (cytosol)
   Genes: ampd-1
   Note: GENE_LIST: C34F11.3
Equation: [c] : amp + h2o + h = imp + nh4

5. IDP phosphohydrolase
   H2O + IDP <-> Phosphate + H+ + IMP  (cytosol)
   Genes: (ZK563.7 or apy-1) or mig-23 or uda-1
   Note: GENE_LIST: mig-23; apy-1; ZK563.7; uda-1
Equation: [c] : h2o + idp = h + imp + pi

6. Inosine 5-monophosphate phosphohydrolase
   H2O + IMP -> Phosphate + Inosine  (cytosol)
   Genes: F25B5.3 or Y10G11A.1 or ntfc-1
   Note: GENE_LIST: F25B5.3; Y10G11A.1; Y71H10B.1
Equation: [c] : h2o + imp = ins + pi

7. inosine:phosphate alpha-D-ribosyltransferase
   Phosphate + Inosine <-> alpha-D-Ribose 1-phosphate + Hypoxanthine  (cytosol)
   Genes: pnp-1
   Note: GENE_LIST: K02D7.1
Equation: [c] : ins + pi = hxan + r1p

8. IMP:diphosphate phospho-D-ribosyltransferase
   5-Phospho-alpha-D-ribose 1-diphosphate + Hypoxanthine -> Diphosphate + IMP  (cytosol)
   Genes: hprt-1
   Note: GENE_LIST: Y105E8B.5
Equation: [c] : hxan + prpp = imp + ppi

9. IMP 1,2-hydrolase (decyclizing)
   H2O + IMP <-> 5-Formamido-1-(5-phospho-D-ribosyl)imidazole-4-carboxamide  (cytosol)
   Genes: atic-1 or atic-1
   Note: GENE_LIST: C55F2.1
Equation: [c] : h2o + imp = fprica

10. 10-Formyltetrahydrofolate:5-phosphoribosyl-5-amino-4-imidazolecarboxamide formyltransferase
   10-Formyltetrahydrofolate + 5-Amino-1-(5-Phospho-D-ribosyl)imidazole-4-carboxamide <-> 5,6,7,8-Tetrahydrofolate + 5-Formamido-1-(5-phospho-D-ribosyl)imidazole-4-carboxamide  (cytosol)
   Genes: atic-1
   Note: GENE_LIST: C55F2.1
Equation: [c] : 10fthf + aicar = fprica + thf

11. 10-Formyltetrahydrofolate:5-phosphoribosylglycinamide formyltransferase
   N1-(5-Phospho-D-ribosyl)glycinamide + 10-Formyltetrahydrofolate <-> H+ + N2-Formyl-N1-(5-phospho-D-ribosyl)glycinamide + 5,6,7,8-Tetrahydrofolate  (cytosol)
   Genes: F38B6.4
   Note: GENE_LIST: F38B6.4
Equation: [c] : 10fthf + gar = fgam + h + thf

12. 5-Phosphoribosylformylglycinamide:L-glutamine amido-ligase (ADP-forming)
   H2O + L-glutamine + N2-Formyl-N1-(5-phospho-D-ribosyl)glycinamide + ATP -> Phosphate + H+ + L-glutamate + 2-(Formamido)-N1-(5-phospho-D-ribosyl)acetamidine + ADP  (cytosol)
   Genes: pfas-1
   Note: GENE_LIST: F10F2.2
Equation: [c] : atp + fgam + gln-L + h2o = adp + fpram + glu-L + h + pi

13. 2-(Formamido)-N1-(5-phosphoribosyl)acetamidine cyclo-ligase (ADP-forming)
   2-(Formamido)-N1-(5-phospho-D-ribosyl)acetamidine + ATP -> 5-amino-1-(5-phospho-D-ribosyl)imidazole + Phosphate + 2 H+ + ADP  (cytosol)
   Genes: F38B6.4
   Note: GENE_LIST: F38B6.4
Equation: [c] : atp + fpram = adp + air + (2) h + pi

14. 1-(5-phospho-D-ribosyl)-5-amino-4-imidazolecarboxylate carboxy-lyase
   5-amino-1-(5-phospho-D-ribosyl)imidazole + CO2 <-> 5-amino-1-(5-phospho-D-ribosyl)imidazole-4-carboxylate + H+  (cytosol)
   Genes: paic-1
   Note: GENE_LIST: B0286.3
Equation: [c] : air + co2 = 5aizc + h

15. 1-(5-Phosphoribosyl)-5-amino-4-carboxyimidazole:L-aspartate ligase (ADP-forming)
   5-amino-1-(5-phospho-D-ribosyl)imidazole-4-carboxylate + ATP + L-Aspartate <-> (S)-2-[5-Amino-1-(5-phospho-D-ribosyl)imidazole-4-carboxamido]succinate + Phosphate + H+ + ADP  (cytosol)
   Genes: paic-1
   Note: GENE_LIST: B0286.3
Equation: [c] : 5aizc + asp-L + atp = 25aics + adp + h + pi

16. 1-(5-Phosphoribosyl)-5-amino-4-(N-succinocarboxamide)-imidazole AMP-lyase
   (S)-2-[5-Amino-1-(5-phospho-D-ribosyl)imidazole-4-carboxamido]succinate <-> 5-Amino-1-(5-Phospho-D-ribosyl)imidazole-4-carboxamide + Fumarate  (cytosol)
   Genes: adsl-1
   Note: GENE_LIST: R06C7.5
Equation: [c] : 25aics = aicar + fum

17. N6-(1,2-dicarboxyethyl)AMP AMP-lyase (fumarate-forming)
   N6-(1,2-Dicarboxyethyl)-AMP <-> AMP + Fumarate  (cytosol)
   Genes: adsl-1
   Note: GENE_LIST: R06C7.5
Equation: [c] : dcamp = amp + fum

18. IMP:NAD+ oxidoreductase
   H2O + IMP + NAD+ -> Xanthosine 5-phosphate + H+ + NADH  (cytosol)
   Genes: T22D1.3
   Note: GENE_LIST: T22D1.3
Equation: [c] : h2o + imp + nad = h + nadh + xmp

19. Xanthosine-5-phosphate:ammonia ligase (AMP-forming)
   Xanthosine 5-phosphate + ATP + Ammonium -> Diphosphate + 2 H+ + GMP + AMP  (cytosol)
   Genes: gmps-1
   Note: GENE_LIST: gmps-1
Equation: [c] : atp + nh4 + xmp = amp + gmp + (2) h + ppi

20. ATP:GMP phosphotransferase
   ATP + GMP <-> ADP + GDP  (cytosol)
   Genes: guk-1
   Note: GENE_LIST: guk-1
Equation: [c] : atp + gmp = adp + gdp

21. inosine-5-phosphate:NADP+ oxidoreductase (aminating)
   2 H+ + GMP + NADPH -> IMP + NADP+ + Ammonium  (cytosol)
   Genes: gmpr-1
   Note: GENE_LIST: F32D1.5
Equation: [c] : gmp + (2) h + nadph = imp + nadp + nh4

22. IMP:L-aspartate ligase (GDP-forming)
   IMP + GTP + L-Aspartate -> Phosphate + 2 H+ + N6-(1,2-Dicarboxyethyl)-AMP + GDP  (cytosol)
   Genes: adss-1
   Note: GENE_LIST: C37H5.6
Equation: [c] : asp-L + gtp + imp = dcamp + gdp + (2) h + pi

23. Guanosine 5-monophosphate phosphohydrolase
   H2O + GMP -> Phosphate + Guanosine  (cytosol)
   Genes: F25B5.3 or Y10G11A.1 or ntfc-1
   Note: GENE_LIST: F25B5.3; Y10G11A.1; Y71H10B.1
Equation: [c] : gmp + h2o = gsn + pi

24. guanosine:phosphate alpha-D-ribosyltransferase
   Phosphate + Guanosine <-> alpha-D-Ribose 1-phosphate + Guanine  (cytosol)
   Genes: pnp-1
   Note: GENE_LIST: K02D7.1
Equation: [c] : gsn + pi = gua + r1p

25. GMP:diphosphate 5-phospho-alpha-D-ribosyltransferase
   5-Phospho-alpha-D-ribose 1-diphosphate + Guanine -> Diphosphate + GMP  (cytosol)
   Genes: aprt-1 or hprt-1
   Note: GENE_LIST: T19B4.3; Y105E8B.5
Equation: [c] : gua + prpp = gmp + ppi

26. Deoxyguanosine:orthophosphate ribosyltransferase
   Phosphate + Deoxyguanosine <-> Guanine + 2-Deoxy-D-ribose 1-phosphate  (cytosol)
   Genes: pnp-1
   Note: GENE_LIST: K02D7.1
Equation: [c] : dgsn + pi = 2dr1p + gua

27. Deoxyadenosine:orthophosphate ribosyltransferase
   Phosphate + 2-deoxyadenosine <-> Adenine + 2-Deoxy-D-ribose 1-phosphate  (cytosol)
   Genes: pnp-1
   Note: GENE_LIST: K02D7.1
Equation: [c] : dad-2 + pi = 2dr1p + ade

28. Deoxyinosine:orthophosphate ribosyltransferase
   Phosphate + Deoxyinosine <-> Hypoxanthine + 2-Deoxy-D-ribose 1-phosphate  (cytosol)
   Genes: pnp-1
   Note: GENE_LIST: K02D7.1
Equation: [c] : din + pi = 2dr1p + hxan

29. hypoxanthine:NAD+ oxidoreductase
   H2O + Hypoxanthine + NAD+ -> Xanthine + H+ + NADH  (cytosol)
   Genes: xdh-1
   Note: GENE_LIST: F55B11.1
Equation: [c] : h2o + hxan + nad = h + nadh + xan

30. xanthine:NAD+ oxidoreductase
   H2O + Xanthine + NAD+ <-> H+ + Urate + NADH  (cytosol)
   Genes: xdh-1
   Note: GENE_LIST: F55B11.1
Equation: [c] : h2o + nad + xan = h + nadh + urate

31. Xanthine:oxygen oxidoreductase
   H2O + Xanthine + O2 -> Hydrogen peroxide + Urate  (cytosol)
   Genes: xdh-1
   Note: GENE_LIST: F55B11.1
Equation: [c] : h2o + o2 + xan = h2o2 + urate

32. XMP:pyrophosphate phosphoribosyltransferase
   Xanthine + 5-Phospho-alpha-D-ribose 1-diphosphate -> Xanthosine 5-phosphate + Diphosphate  (cytosol)
   Genes: hprt-1
   Note: GENE_LIST: Y105E8B.5
Equation: [c] : prpp + xan = ppi + xmp

33. Xanthosine-5-phosphate:L-glutamine amido-ligase (AMP-forming)
   H2O + Xanthosine 5-phosphate + L-glutamine + ATP -> Diphosphate + 2 H+ + L-glutamate + GMP + AMP  (cytosol)
   Genes: gmps-1
   Note: GENE_LIST: gmps-1
Equation: [c] : atp + gln-L + h2o + xmp = amp + glu-L + gmp + (2) h + ppi

34. Xanthosine 5-phosphate phosphohydrolase
   H2O + Xanthosine 5-phosphate -> Phosphate + Xanthosine  (cytosol)
   Genes: F25B5.3 or Y10G11A.1 or ntfc-1
   Note: GENE_LIST: F25B5.3; Y10G11A.1; Y71H10B.1
Equation: [c] : h2o + xmp = pi + xtsn

35. Xanthosine:orthophosphate ribosyltransferase
   Phosphate + Xanthosine <-> Xanthine + alpha-D-Ribose 1-phosphate  (cytosol)
   Genes: pnp-1
   Note: GENE_LIST: K02D7.1
Equation: [c] : pi + xtsn = r1p + xan

36. Adenosine:phosphate alpha-D-ribosyltransferase
   Phosphate + Adenosine <-> alpha-D-Ribose 1-phosphate + Adenine  (cytosol)
   Genes: pnp-1
   Note: GENE_LIST: K02D7.1
Equation: [c] : adn + pi = ade + r1p

37. AMP:diphosphate phospho-D-ribosyltransferase
   5-Phospho-alpha-D-ribose 1-diphosphate + Adenine -> Diphosphate + AMP  (cytosol)
   Genes: aprt-1 or hprt-1
   Note: GENE_LIST: T19B4.3; Y105E8B.5
Equation: [c] : ade + prpp = amp + ppi

38. Hypoxanthine:oxygen oxidoreductase
   H2O + Hypoxanthine + O2 -> Hydrogen peroxide + Xanthine  (cytosol)
   Genes: xdh-1
   Note: GENE_LIST: F55B11.1
Equation: [c] : h2o + hxan + o2 = h2o2 + xan

39. Adenosine 5-monophosphate phosphohydrolase
   H2O + AMP -> Phosphate + Adenosine  (cytosol)
   Genes: F25B5.3 or Y10G11A.1 or ntfc-1
   Note: GENE_LIST: F25B5.3; Y10G11A.1; Y71H10B.1
Equation: [c] : amp + h2o = adn + pi

40. ATP:adenosine 5-phosphotransferase
   ATP + Adenosine -> H+ + AMP + ADP  (cytosol)
   Genes: adk-1
   Note: GENE_LIST: R07H5.8
Equation: [c] : adn + atp = adp + amp + h

41. adenosine deaminase
   H2O + H+ + Adenosine -> Inosine + Ammonium  (cytosol)
   Genes: adah-1 or adal-1
   Note: GENE_LIST: C44B7.12; C06G3.5
Equation: [c] : adn + h + h2o = ins + nh4

42. GDP phosphohydrolase
   H2O + GDP -> Phosphate + H+ + GMP  (cytosol)
   Genes: (ZK563.7 or apy-1) or mig-23 or uda-1
   Note: GENE_LIST: mig-23; apy-1; ZK563.7; uda-1
Equation: [c] : gdp + h2o = gmp + h + pi

43. ATP:GDP phosphotransferase
   ATP + GDP <-> GTP + ADP  (cytosol)
   Genes: R05G6.5 or Y48G8AL.15 or ndk-1
   Note: GENE_LIST: R05G6.5; ndk-1; Y48G8AL.15
Equation: [c] : atp + gdp = adp + gtp

44. GTP phosphohydrolase
   H2O + GTP -> Phosphate + H+ + GDP  (cytosol)
   Genes: drp-1 or dyn-1
   Note: GENE_LIST: drp-1; dyn-1
Equation: [c] : gtp + h2o = gdp + h + pi

45. GTP diphosphohydrolase (diphosphate-forming)
   H2O + GTP -> Diphosphate + H+ + GMP  (cytosol)
   Genes: hap-1
   Note: GENE_LIST: hap-1
Equation: [c] : gtp + h2o = gmp + h + ppi

46. GTP diphosphate-lyase (cyclizing, 3',5'-cyclic-GMP-forming)
   GTP -> Diphosphate + 3,5-Cyclic GMP  (cytosol)
   Genes: ((gcy-1 or gcy-12 or gcy-14 or gcy-15 or gcy-18 or gcy-2 or gcy-20 or gcy-21 or gcy-23 or gcy-3 or gcy-34 or gcy-5 or gcy-8) or (gcy-17 or gcy-28) or (gcy-31 or gcy-33 or gcy-35 or gcy-36 or gcy-37)) or (acy-1 or acy-4) or acy-2 or (daf-11 or gcy-19 or gcy-22 or gcy-25 or gcy-29 or gcy-32 or gcy-4 or gcy-9)
   Note: GENE_LIST: gcy-33; gcy-32; gcy-31; gcy-37; gcy-36; gcy-35; gcy-34; gcy-19; gcy-18; gcy-12; gcy-15; gcy-14; gcy-17; gcy-1; gcy-3; gcy-2; gcy-5; acy-2; acy-1; gcy-9; gcy-8; gcy-25; gcy-20; gcy-21; daf-11; gcy-23; gcy-28; gcy-29; acy-4; gcy-22; gcy-4
Equation: [c] : gtp = 35cgmp + ppi

47. Guanosine 3,5-cyclic phosphate 5-nucleotidohydrolase
   H2O + 3,5-Cyclic GMP -> H+ + GMP  (cytosol)
   Genes: pde-1 or pde-2 or pde-3 or (pde-4 or pde-5 or pde-6)
   Note: GENE_LIST: pde-6; pde-5; pde-4; pde-3; pde-2; pde-1
Equation: [c] : 35cgmp + h2o = gmp + h

48. ATP:IDP phosphotransferase
   ATP + IDP <-> ITP + ADP  (cytosol)
   Genes: R05G6.5 or Y48G8AL.15 or ndk-1
   Note: GENE_LIST: R05G6.5; ndk-1; Y48G8AL.15
Equation: [c] : atp + idp = adp + itp

49. Inosine 5-triphosphate pyrophosphohydrolase
   H2O + ITP -> Diphosphate + H+ + IMP  (cytosol)
   Genes: hap-1
   Note: GENE_LIST: hap-1
Equation: [c] : h2o + itp = h + imp + ppi

50. ITP sink
   ITP ->  (cytosol)
   Genes: NA
   Note: GENE_LIST:
Equation: itp[c] =

51. ADP-ribose ribophosphohydrolase
   H2O + ADPribose -> alpha-D-Ribose 5-phosphate + 2 H+ + AMP  (cytosol)
   Genes: ndx-2 or ndx-6
   Note: GENE_LIST: ndx-6; ndx-2
Equation: [c] : adprib + h2o = amp + (2) h + r5p

52. 5-phosphoribosylamine:diphosphate phospho-alpha-D-ribosyltransferase (glutamate-amidating)
   H2O + 5-Phospho-alpha-D-ribose 1-diphosphate + L-glutamine -> 5-Phospho-beta-D-ribosylamine + Diphosphate + L-glutamate  (cytosol)
   Genes: ppat-1
   Note: GENE_LIST: T04A8.5
Equation: [c] : gln-L + h2o + prpp = glu-L + ppi + pram

53. 5-Phospho-D-ribosylamine:glycine ligase (ADP-forming)
   5-Phospho-beta-D-ribosylamine + Glycine + ATP <-> Phosphate + H+ + N1-(5-Phospho-D-ribosyl)glycinamide + ADP  (cytosol)
   Genes: F38B6.4
   Note: GENE_LIST: F38B6.4
Equation: [c] : atp + gly + pram = adp + gar + h + pi

54. ATP:dAMP phosphotransferase
   dAMP + ATP <-> dADP + ADP  (cytosol)
   Genes: E02H1.6 or (F38B2.4 or ZK673.2 or let-754)
   Note: GENE_LIST: let-754; ZK673.2; E02H1.6; F38B2.4
Equation: [c] : atp + damp = adp + dadp

55. ATP:dADP phosphotransferase
   ATP + dADP <-> dATP + ADP  (cytosol)
   Genes: R05G6.5 or Y48G8AL.15 or ndk-1
   Note: GENE_LIST: R05G6.5; ndk-1; Y48G8AL.15
Equation: [c] : atp + dadp = adp + datp

56. dATP:pyruvate 2-O-phosphotransferase
   Phosphoenolpyruvate + H+ + dADP -> dATP + Pyruvate  (cytosol)
   Genes: pyk-1 or pyk-2
   Note: GENE_LIST: pyk-2; pyk-1
Equation: [c] : dadp + pep + h = datp + pyr

57. 2-Deoxyadenosine 5-diphosphate:oxidized-thioredoxin 2-oxidoreductase
   ADP + Reduced thioredoxin -> H2O + dADP + Oxidized thioredoxin  (cytosol)
   Genes: rnr-1 and rnr-2 and (F19G12.2 or F58F9.1)
   Note: GENE_LIST: F19G12.2; F58F9.1; rnr-1; rnr-2
Equation: [c] : adp + trdrd = dadp + h2o + trdox

58. 2-Deoxyguanosine 5-diphosphate:oxidized-thioredoxin 2-oxidoreductase
   GDP + Reduced thioredoxin -> H2O + dGDP + Oxidized thioredoxin  (cytosol)
   Genes: rnr-1 and rnr-2 and (F19G12.2 or F58F9.1)
   Note: GENE_LIST: F19G12.2; F58F9.1; rnr-1; rnr-2
Equation: [c] : gdp + trdrd = dgdp + h2o + trdox

59. ATP:dGDP phosphotransferase
   dGDP + ATP <-> dGTP + ADP  (cytosol)
   Genes: R05G6.5 or Y48G8AL.15 or ndk-1
   Note: GENE_LIST: R05G6.5; ndk-1; Y48G8AL.15
Equation: [c] : atp + dgdp = adp + dgtp

60. 2-Deoxyguanosine 5-triphosphate diphosphohydrolase
   H2O + dGTP -> Diphosphate + H+ + dGMP  (cytosol)
   Genes: hap-1
   Note: GENE_LIST: hap-1
Equation: [c] : dgtp + h2o = dgmp + h + ppi

61. 2-Deoxyguanosine 5-monophosphate phosphohydrolase
   H2O + dGMP -> Phosphate + Deoxyguanosine  (cytosol)
   Genes: F25B5.3 or Y10G11A.1 or ntfc-1
   Note: GENE_LIST: F25B5.3; Y10G11A.1; Y71H10B.1
Equation: [c] : dgmp + h2o = dgsn + pi

62. ATP:dGMP phosphotransferase
   ATP + dGMP <-> dGDP + ADP  (cytosol)
   Genes: guk-1
   Note: GENE_LIST: guk-1
Equation: [c] : atp + dgmp = adp + dgdp

63. 2-Deoxyadenosine 5-monophosphate phosphohydrolase
   H2O + dAMP -> Phosphate + 2-deoxyadenosine  (cytosol)
   Genes: F25B5.3 or Y10G11A.1 or ntfc-1
   Note: GENE_LIST: F25B5.3; Y10G11A.1; Y71H10B.1
Equation: [c] : damp + h2o = dad-2 + pi

64. Deoxyadenosine aminohydrolase
   H2O + H+ + 2-deoxyadenosine -> Deoxyinosine + Ammonium  (cytosol)
   Genes: adah-1 or adal-1
   Note: GENE_LIST: C44B7.12; C06G3.5
Equation: [c] : dad-2 + h2o + h = din + nh4

65. ATP:AMP phosphotransferase
   ATP + AMP <-> 2 ADP  (mitochondrion)
   Genes: ZK673.2 or let-754
   Note: GENE_LIST: let-754; ZK673.2
Equation: [m] : atp + amp = (2) adp

66. GTP phosphohydrolase
   H2O + GTP -> Phosphate + H+ + GDP  (mitochondrion)
   Genes: drp-1 or eat-3
   Note: GENE_LIST: eat-3; drp-1
Equation: [m] : gtp + h2o = gdp + h + pi

67. 3'-phosphoadenylyl-sulfate sulfohydrolase
   H2O + 3-Phosphoadenylyl sulfate -> Adenosine 3,5-bisphosphate + Sulfate + 2 H+  (cytosol)
   Genes: enpp-1 or C27A7.3
   Note: GENE_LIST: C27A7.3; C27A7.1
Equation: [c] : paps + h2o = so4 + pap + (2) h

68. ATP:sulfate adenylyltransferase
   Sulfate + H+ + ATP <-> Adenosine 5-phosphosulfate + Diphosphate  (cytosol)
   Genes: pps-1
   Note: GENE_LIST: pps-1
Equation: [c] : atp + h + so4 = aps + ppi

69. ATP:adenylylsulfate 3-phosphotransferase
   Adenosine 5-phosphosulfate + ATP <-> 3-Phosphoadenylyl sulfate + H+ + ADP  (cytosol)
   Genes: pps-1
   Note: GENE_LIST: pps-1
Equation: [c] : aps + atp = adp + h + paps

Genes: acy-1, acy-4, acy-2, E02H1.6, F38B2.4, let-754, ampd-1, F25B5.3, Y10G11A.1, ntfc-1, adk-1, aprt-1, hprt-1, pde-1, pde-2, pde-3, pde-4, pde-5, pde-6, ZK563.7, apy-1, mig-23, uda-1, R05G6.5, Y48G8AL.15, ndk-1, guk-1, drp-1, dyn-1, hap-1, gcy-1, gcy-12, gcy-14, gcy-15, gcy-18, gcy-2, gcy-20, gcy-21, gcy-23, gcy-3, gcy-34, gcy-5, gcy-8, gcy-17, gcy-28, gcy-31, gcy-33, gcy-35, gcy-36, gcy-37, daf-11, gcy-19, gcy-22, gcy-25, gcy-29, gcy-32, gcy-4, gcy-9, enpp-1, C27A7.3, pps-1, ndx-2, ndx-6, ppat-1, adsl-1, atic-1, T22D1.3, gmpr-1, adss-1, pyk-1, pyk-2, gmps-1, ZK673.2, adah-1, adal-1, pnp-1, xdh-1, rnr-1, rnr-2, F19G12.2, F58F9.1, F38B6.4, paic-1, pfas-1, eat-3, NA